AGORA2 Neisseria meningitidis 2842STDY5881431: Nucleotide salvage pathway
Organism: Neisseria meningitidis 2842STDY5881431
4 reactions and 3 genes.
Reactions are grouped by the subsystem they have in other AGORA2 strains.

1. Adenine Phosphoribosyltransferase (ADPT), EC 2.4.2.7, 2.4.2.8
   Adenine + 5-Phospho-alpha-D-ribose 1-diphosphate => AMP + Diphosphate  (cytoplasm)
   Genes: A1S89_RS05435

2. Guanine Phosphoribosyltransferase (GUAPRT), EC 2.4.2.22, 2.4.2.7, 2.4.2.8
   Guanine + 5-Phospho-alpha-D-ribose 1-diphosphate => GMP + Diphosphate  (cytoplasm)
   Genes: A1S89_RS03870

3. Hypoxanthine Phosphoribosyltransferase (Hypoxanthine) (HXPRT), EC 2.4.2.8
   Hypoxanthine + 5-Phospho-alpha-D-ribose 1-diphosphate => IMP + Diphosphate  (cytoplasm)
   Genes: A1S89_RS03870

4. uracil phosphoribosyltransferase (UPPRT), EC 2.4.2.9
   5-Phospho-alpha-D-ribose 1-diphosphate + uracil => Diphosphate + UMP  (cytoplasm)
   Genes: A1S89_RS00810 and unknown gene

Genes: A1S89_RS05435, A1S89_RS03870, A1S89_RS00810